One subsystem of Homo sapiens (matthiaskoenig/cy3sbml), a genome-scale metabolic model of Homo sapiens: 23 reactions.
The model file names no subsystems; reactions are grouped by the subsystem or pathway that their identifiers have in BiGG, VMH, KEGG or MetaCyc, so a group may be only a fragment of its pathway.

- L-Glutamate + L-Cysteine + ATP -> gamma-L-Glutamyl-L-cysteine + H+ + ADP + Phosphate in the cytosol. gamma-glutamylcysteine synthetase (EC 6.3.2.2), no gene assigned.
- gamma-L-Glutamyl-L-cysteine + ATP + Glycine -> Phosphate + Reduced glutathione + H+ + ADP in the cytosol. glutathione synthetase (EC 6.3.2.3), no gene assigned.
- Oxidized glutathione + Nicotinamide adenine dinucleotide phosphate - reduced + H+ -> 2 Reduced glutathione + Nicotinamide adenine dinucleotide phosphate in the cytosol. glutathione oxidoreductase (EC 1.8.1.7), no gene assigned.
- Nicotinamide adenine dinucleotide + ATP -> H+ + ADP + Nicotinamide adenine dinucleotide phosphate in the cytosol. NAD kinase (EC 2.7.1.23), no gene assigned.
- 2 5-Amino-4-oxopentanoate -> 2 H2O + H+ + Porphobilinogen in the cytosol. porphobilinogen synthase (EC 4.2.1.24), no gene assigned.
- H2O + 4 Porphobilinogen -> Hydroxymethylbilane + 4 Ammonium in the cytosol. hydroxymethylbilane synthase (EC 2.5.1.61, 4.3.1.8), no gene assigned.
- Hydroxymethylbilane -> H2O + Uroporphyrinogen III in the cytosol. uroporphyrinogen-III synthase (EC 4.2.1.75), no gene assigned.
- Uroporphyrinogen III + 4 H+ -> 4 CO2 + Coproporphyrinogen III in the cytosol. uroporphyrinogen decarboxylase (uroporphyrinogen III) (EC 4.1.1.37), no gene assigned.
- O2 + 2 H+ + Coproporphyrinogen III -> 2 H2O + 2 CO2 + Protoporphyrinogen IX in the cytosol. coproporphyrinogen oxidase (O2 required) (EC 1.3.3.3), no gene assigned.
- Protoporphyrinogen IX + 1.5 O2 -> 3 H2O + Protoporphyrin in the cytosol. protoporphyrinogen oxidase (aerobic) (EC 1.3.3.4), no gene assigned.
- Fe2+ + Protoporphyrin -> Protoheme + 2 H+ in the cytosol. Ferrochelatase (EC 4.99.1.1), no gene assigned.
- ATP + Pyridoxamine -> Pyridoxamine 5'-phosphate + H+ + ADP in the cytosol. pyridoxamine kinase (EC 2.7.1.35), no gene assigned.
- H2O + Pyridoxamine 5'-phosphate + O2 -> Ammonium + Pyridoxal 5'-phosphate + Hydrogen peroxide in the cytosol. pyridoxamine 5'-phosphate oxidase (EC 1.4.3.5), no gene assigned.
- Pyridoxine 5'-phosphate + O2 <-> Pyridoxal 5'-phosphate + Hydrogen peroxide in the cytosol. pyridoxine 5'-phosphate oxidase (EC 1.4.3.5), no gene assigned.
- H2O + Pyridoxal 5'-phosphate -> Phosphate + Pyridoxal in the cytosol. Pyridoxal 5-phosphate phosphatase (EC 3.1.3.74), no gene assigned.
- Pyridoxal + ATP -> H+ + ADP + Pyridoxal 5'-phosphate in the cytosol. pyridoxal kinase (EC 2.7.1.35), no gene assigned.
- ATP + Riboflavin -> H+ + ADP + FMN in the cytosol. riboflavin kinase (EC 2.7.1.26), no gene assigned.
- H+ + ATP + FMN -> Diphosphate + Flavin adenine dinucleotide oxidized in the cytosol. FMN adenylyltransferase (EC 2.7.7.2), no gene assigned.
- ATP + N-Ribosylnicotinamide -> H+ + ADP + NMN in the cytosol. R ribosylnicotinamide - kinase (EC 2.7.1.22), no gene assigned.
- H+ + ATP + NMN <-> Diphosphate + Nicotinamide adenine dinucleotide in the cytosol. nicotinamide-nucleotide adenylyltransferase (EC 2.7.7.1, 2.7.7.18), no gene assigned.
- H2O + Thiamine diphosphate -> Thiamin monophosphate + H+ + Phosphate in the cytosol. thiamin pyrophosphatase (EC 3.6.1, 3.6.1.-, 3.6.1.15), no gene assigned.
- Pyridoxine 5'-phosphate + H2O -> Phosphate + Pyridoxine in the cytosol. Pyridoxine 5-phosphate phosphatase (EC 3.1.3.74), no gene assigned.
- ATP + Pyridoxine -> Pyridoxine 5'-phosphate + H+ + ADP in the cytosol. pyridoxine kinase (EC 2.7.1.35), no gene assigned.

Subsystem: Cofactor and Prosthetic Group Biosynthesis